A KEGG organism pathway
Organism: Streptococcus pneumoniae INV200 (serotype 14) (Prokaryotes > Bacteria > Bacilli > Streptococcus)
The steps and any description are KEGG's general ones. This genome's genes are matched to them by orthology.

## Reaction sequence 1
1. Pyruvate => (S)-2-Acetolactate. (S)-2-Acetolactate + CO2 <=> 2 Pyruvate (R00226, EC 2.2.1.6). Catalysed by acetolactate synthase I/II/III large subunit: alsS (SPNINV200_04040); acetolactate synthase I/III small subunit: ilvH (SPNINV200_04050).
2. (S)-2-Acetolactate <=> 3-Hydroxy-3-methyl-2-oxobutanoic acid (R05071, EC 1.1.1.86). Catalysed by ketol-acid reductoisomerase: ilvC (SPNINV200_04060).
3. 3-Hydroxy-3-methyl-2-oxobutanoic acid => (R)-2,3-Dihydroxy-3-methylbutanoate. (R)-2,3-Dihydroxy-3-methylbutanoate + NADP+ <=> 3-Hydroxy-3-methyl-2-oxobutanoic acid + NADPH + H+ (R04440, EC 1.1.1.86). Catalysed by ketol-acid reductoisomerase: ilvC.
- Alternative to steps 2-3: (S)-2-Acetolactate => (R)-2,3-Dihydroxy-3-methylbutanoate. (R)-2,3-Dihydroxy-3-methylbutanoate + NADP+ <=> (S)-2-Acetolactate + NADPH + H+ (R04439, EC 1.1.1.86). Catalysed by ketol-acid reductoisomerase: ilvC.
4. (R)-2,3-Dihydroxy-3-methylbutanoate => 3-Methyl-2-oxobutanoic acid. (R)-2,3-Dihydroxy-3-methylbutanoate <=> 3-Methyl-2-oxobutanoic acid + H2O (R04441, EC 4.2.1.9). Catalysed by dihydroxy-acid dehydratase: ilvD (SPNINV200_19390).
5. 3-Methyl-2-oxobutanoic acid <=> L-Valine. L-Valine + 2-Oxoglutarate <=> 3-Methyl-2-oxobutanoic acid + L-Glutamate (R01214, EC 2.6.1.42). Catalysed by branched-chain amino acid aminotransferase: SPNINV200_07520.
6. New starting compound: 2-Oxobutanoate => (S)-2-Aceto-2-hydroxybutanoate. Pyruvate + 2-Oxobutanoate <=> (S)-2-Aceto-2-hydroxybutanoate + CO2 (R08648, EC 2.2.1.6). Catalysed by acetolactate synthase I/II/III large subunit: alsS; acetolactate synthase I/III small subunit: ilvH.
7. (S)-2-Aceto-2-hydroxybutanoate <=> (R)-3-Hydroxy-3-methyl-2-oxopentanoate (R05069, EC 1.1.1.86). Catalysed by ketol-acid reductoisomerase: ilvC.
8. (R)-3-Hydroxy-3-methyl-2-oxopentanoate => (R)-2,3-Dihydroxy-3-methylpentanoate. (R)-2,3-Dihydroxy-3-methylpentanoate + NADP+ <=> (R)-3-Hydroxy-3-methyl-2-oxopentanoate + NADPH + H+ (R05068, EC 1.1.1.86). Catalysed by ketol-acid reductoisomerase: ilvC.
9. (R)-2,3-Dihydroxy-3-methylpentanoate => (S)-3-Methyl-2-oxopentanoic acid. (R)-2,3-Dihydroxy-3-methylpentanoate <=> (S)-3-Methyl-2-oxopentanoic acid + H2O (R05070, EC 4.2.1.9). Catalysed by dihydroxy-acid dehydratase: ilvD.
10. (S)-3-Methyl-2-oxopentanoic acid <=> L-Isoleucine. L-Isoleucine + 2-Oxoglutarate <=> (S)-3-Methyl-2-oxopentanoic acid + L-Glutamate (R02199, EC 2.6.1.42). Catalysed by branched-chain amino acid aminotransferase: SPNINV200_07520.

## Further reactions
- (R)-2-Methylmalate => 2-Methylmaleate. (R)-2-Methylmalate <=> 2-Methylmaleate + H2O (R03896, EC 4.2.1.35). Catalysed by 3-isopropylmalate/(R)-2-methylmalate dehydratase small subunit: SPNINV200_09830.
- 2-Methylmaleate => D-erythro-3-Methylmalate. 2-Methylmaleate + H2O <=> D-erythro-3-Methylmalate (R03898, EC 4.2.1.35). Catalysed by 3-isopropylmalate/(R)-2-methylmalate dehydratase small subunit: SPNINV200_09830.
- D-erythro-3-Methylmalate => 2-Oxobutanoate. 2-Oxobutanoate + CO2 + NADH + H+ <=> D-erythro-3-Methylmalate + NAD+ (R00994, EC 1.1.1.85). Catalysed by 3-isopropylmalate dehydrogenase: leuB (SPNINV200_09810).
- alpha-Isopropylmalate => 2-Isopropylmaleate. alpha-Isopropylmalate <=> 2-Isopropylmaleate + H2O (R03968, EC 4.2.1.33). Catalysed by 3-isopropylmalate/(R)-2-methylmalate dehydratase small subunit: SPNINV200_09830.
- 2-Isopropylmaleate => (2R,3S)-3-Isopropylmalate. (2R,3S)-3-Isopropylmalate <=> 2-Isopropylmaleate + H2O (R04001, EC 4.2.1.33). Catalysed by 3-isopropylmalate/(R)-2-methylmalate dehydratase small subunit: SPNINV200_09830.
- (2R,3S)-3-Isopropylmalate => (2S)-2-Isopropyl-3-oxosuccinate. (2R,3S)-3-Isopropylmalate + NAD+ <=> (2S)-2-Isopropyl-3-oxosuccinate + NADH + H+ (R04426, EC 1.1.1.85). Catalysed by 3-isopropylmalate dehydrogenase: leuB.
- L-Aspartate => 4-Phospho-L-aspartate. ATP + L-Aspartate <=> ADP + 4-Phospho-L-aspartate (R00480, EC 2.7.2.4). Catalysed by aspartate kinase: SPNINV200_03750.
- 4-Phospho-L-aspartate => L-Aspartate 4-semialdehyde. L-Aspartate 4-semialdehyde + Orthophosphate + NADP+ <=> 4-Phospho-L-aspartate + NADPH + H+ (R02291, EC 1.2.1.11). Catalysed by aspartate-semialdehyde dehydrogenase: asd (SPNINV200_09340).
- 2-Oxoglutarate <=> L-Glutamate. L-Alanine + 2-Oxoglutarate <=> Pyruvate + L-Glutamate (R00258, EC 2.6.1.2). Catalysed by alanine-synthesizing transaminase: SPNINV200_18050.
- 2-Oxoglutarate => Succinyl-CoA. 2-Oxoglutarate + CoA + NAD+ <=> Succinyl-CoA + CO2 + NADH + H+ (R08549, EC 1.2.1.105). Catalysed by dihydrolipoyl dehydrogenase: acoL (SPNINV200_10650).
- 2-Oxoadipate => Glutaryl-CoA. 2-Oxoadipate + CoA + NAD+ <=> Glutaryl-CoA + CO2 + NADH + H+ (R01933, EC 1.2.1.-). Catalysed by dihydrolipoyl dehydrogenase: acoL.
- Pyruvate => Acetyl-CoA. Pyruvate + CoA + NAD+ <=> Acetyl-CoA + CO2 + NADH + H+ (R00209, EC 1.2.1.104). Catalysed by pyruvate dehydrogenase E1 component subunit alpha: pdhA (SPNINV200_10620); pyruvate dehydrogenase E1 component subunit beta: pdhB (SPNINV200_10630); dihydrolipoyl dehydrogenase: acoL; pyruvate dehydrogenase E2 component (dihydrolipoyllysine-residue acetyltransferase): acoC (SPNINV200_10640).
- (S)-2-Acetolactate => (R)-Acetoin. (S)-2-Acetolactate <=> (R)-Acetoin + CO2 (R02948, EC 4.1.1.5). Catalysed by acetolactate decarboxylase: aldB (SPNINV200_12360).
- 3-Methyl-2-oxobutanoic acid => 2-Methylpropanoyl-CoA. 3-Methyl-2-oxobutanoic acid + CoA + NAD+ <=> 2-Methylpropanoyl-CoA + CO2 + NADH + H+ (R01210, EC 1.2.1.25). Catalysed by dihydrolipoyl dehydrogenase: acoL.
- 2-Oxobutanoate <=> (S)-2-Aminobutanoate. (S)-2-Aminobutanoate + 2-Oxoglutarate <=> 2-Oxobutanoate + L-Glutamate (R10991, EC 2.6.1.42). Catalysed by branched-chain amino acid aminotransferase: SPNINV200_07520.
- (S)-3-Methyl-2-oxopentanoic acid => (S)-2-Methylbutanoyl-CoA. (S)-3-Methyl-2-oxopentanoic acid + CoA + NAD+ <=> (S)-2-Methylbutanoyl-CoA + CO2 + NADH + H+ (R03171, EC 1.2.1.25). Catalysed by dihydrolipoyl dehydrogenase: acoL.
- alpha-Isopropylmalate => (2R,3S)-3-Isopropylmalate. (2R,3S)-3-Isopropylmalate <=> alpha-Isopropylmalate (R10170, EC 4.2.1.33). Catalysed by 3-isopropylmalate/(R)-2-methylmalate dehydratase small subunit: SPNINV200_09830.
- (2R,3S)-3-Isopropylmalate => 4-Methyl-2-oxopentanoate. (2R,3S)-3-Isopropylmalate + NAD+ <=> 4-Methyl-2-oxopentanoate + CO2 + NADH + H+ (R10052, EC 1.1.1.85). Catalysed by 3-isopropylmalate dehydrogenase: leuB.
- 4-Methyl-2-oxopentanoate <=> L-Leucine. L-Leucine + 2-Oxoglutarate <=> 4-Methyl-2-oxopentanoate + L-Glutamate (R01090, EC 2.6.1.42). Catalysed by branched-chain amino acid aminotransferase: SPNINV200_07520.
- 4-Methyl-2-oxopentanoate => 3-Methylbutanoyl-CoA. 4-Methyl-2-oxopentanoate + CoA + NAD+ <=> 3-Methylbutanoyl-CoA + CO2 + NADH + H+ (R01651, EC 1.2.1.25). Catalysed by dihydrolipoyl dehydrogenase: acoL.
- Links 2-Oxo-5-methylthiopentanoic acid and Homomethionine. 2-Oxo-5-methylthiopentanoic acid + L-Amino acid <=> Homomethionine + 2-Oxo acid (R08622, EC 2.6.1.-). Catalysed by branched-chain amino acid aminotransferase: SPNINV200_07520.
- Links 2-Oxo-6-methylthiohexanoic acid and Dihomomethionine. 2-Oxo-6-methylthiohexanoic acid + L-Amino acid <=> Dihomomethionine + 2-Oxo acid (R08626, EC 2.6.1.-). Catalysed by branched-chain amino acid aminotransferase: SPNINV200_07520.

Name of this pathway: 2-Oxocarboxylic acid metabolism - Streptococcus pneumoniae INV200 (serotype 14)
KEGG pathway snv01210
Class: Pathway map

## Modules complete in this genome
- Valine/isoleucine biosynthesis, pyruvate => valine / 2-oxobutanoate => isoleucine (M00019)
- Pyruvate oxidation, pyruvate => acetyl-CoA (M00307)
